Butanoate metabolism in Pseudomonas stutzeri CCUG 29243
Subsystem of Path2Models BMID000000142115, a genome-scale metabolic model of Pseudomonas stutzeri CCUG 29243. It holds 19 reactions and 29 genes.
The model assigns no subsystems; reactions are grouped by the KEGG pathway of their KEGG reaction, so a group may be only a fragment of its pathway. Arrows are two-way because the pipeline did not curate directions.

1. Butanoyl-CoA:oxygen 2-oxidoreductase (MNXR54960_i), EC 1.3.3.6, 1.3.8.1, 1.3.8.7, 1.3.99.-, 1.3.99.2, 1.3.99.3
   H(+) + crotonoyl-CoA(4-) + FADH2 <=> H(+) + butanoyl-CoA + FAD  (intracellular)
   Genes: A458_09040

2. butanal:NAD+ oxidoreductase (CoA-acylating) (MNXR5687_i), EC 1.2.1.10, 1.2.1.57
   H(+) + NADH(2-) + butanoyl-CoA <=> butanal + CoA + NAD(+)  (intracellular)
   Genes: A458_06515

3. (S)-3-Hydroxybutanoyl-CoA:NAD+ oxidoreductase (MNXR2899_i), EC 1.1.1.157, 1.1.1.211, 1.1.1.35
   H(+) + NADH(2-) + acetoacetyl-CoA(4-) <=> (S)-3-hydroxybutanoyl-CoA(4-) + NAD(+)  (intracellular)
   Genes: A458_12155 or A458_20855 or A458_19015

4. (S)-3-Hydroxybutanoyl-CoA hydro-lyase (MNXR1863_i), EC 4.2.1.-, 4.2.1.116, 4.2.1.17, 4.2.1.55
   H2O + crotonoyl-CoA(4-) <=> (S)-3-hydroxybutanoyl-CoA(4-)  (intracellular)
   Genes: A458_09075 or A458_09540 or A458_11210 or A458_12155

5. (S)-3-Hydroxybutanoyl-CoA 3-epimerase (MNXR6494_i), EC 5.1.2.3
   (R)-3-hydroxybutanoyl-CoA(4-) <=> (S)-3-hydroxybutanoyl-CoA(4-)  (intracellular)
   Genes: A458_12155

6. (S)-3-Hydroxybutanoyl-CoA:NADP+ oxidoreductase (MNXR5688_i), EC 1.1.1.157, 1.1.1.35
   H(+) + acetoacetyl-CoA(4-) + NADPH <=> (S)-3-hydroxybutanoyl-CoA(4-) + NADP(+)  (intracellular)
   Genes: A458_19015 or A458_12155 or A458_20855

7. Succinate-semialdehyde:NADP+ oxidoreductase (MNXR4910_i), EC 1.2.1.16, 1.2.1.79
   2 H(+) + succinate(2-) + NADPH <=> 4-oxobutanoate + H2O + NADP(+)  (intracellular)
   Genes: A458_18285

8. Succinate-semialdehyde:NAD+ oxidoreductase (MNXR4909_i), EC 1.2.1.16, 1.2.1.24
   2 H(+) + NADH(2-) + succinate(2-) <=> 4-oxobutanoate + H2O + NAD(+)  (intracellular)
   Genes: A458_18285

9. (R)-3-Hydroxybutanoate:NAD+ oxidoreductase (MNXR943_i), EC 1.1.1.30
   (R)-3-hydroxybutanoate + NAD(+) <=> H(+) + NADH(2-) + acetoacetate  (intracellular)
   Genes: A458_17500

10. (S)-3-hydroxy-3-methylglutaryl-CoA acetoacetate-lyase (acetyl-CoA-forming) (MNXR2984_i), EC 4.1.3.4
   acetoacetate + acetyl-CoA(4-) <=> (3S)-3-hydroxy-3-methylglutaryl-CoA(5-)  (intracellular)
   Genes: A458_04590 or A458_12190

11. succinyl-CoA:acetoacetate CoA-transferase (MNXR3946_i), EC 2.8.3.5
   acetoacetate + succinyl-CoA(5-) <=> acetoacetyl-CoA(4-) + succinate(2-)  (intracellular)
   Genes: A458_04580 or A458_04585

12. Acetyl-CoA:acetyl-CoA C-acetyltransferase (MNXR341_i), EC 2.3.1.16, 2.3.1.9
   CoA + acetoacetyl-CoA(4-) <=> 2 acetyl-CoA(4-)  (intracellular)
   Genes: A458_04575 or A458_11250 or A458_13290

13. (E)-Glutaconate CoA-transferase (MNXR59581_i), EC 2.8.3.12
   H(+) + 2-hydroxyglutarate(2-) + acetyl-CoA(4-) <=> acetate + 2-Hydroxyglutaryl-CoA  (intracellular)
   Genes: A458_05900 or A458_05905

14. Acetyl-CoA:formate C-acetyltransferase (MNXR4175_i), EC 1.97.1.4, 2.3.1.54
   CoA + pyruvate <=> acetyl-CoA(4-) + formate  (intracellular)
   Genes: A458_02195 or A458_02200 or A458_11460

15. pyruvate:ferredoxin 2-oxidoreductase (CoA-acetylating) (MNXR56605_i), EC 1.2.7.-, 1.2.7.1
   H(+) + CO(2) + reduced ferredoxin + acetyl-CoA(4-) <=> CoA + oxidized ferredoxin + pyruvate  (intracellular)
   Genes: A458_02195 or A458_02200 or A458_11460

16. pyruvate:pyruvate acetaldehydetransferase (decarboxylating) (MNXR392_i), EC 2.2.1.6, 4.1.3.18
   H(+) + 2 pyruvate <=> CO(2) + 2-acetyllactate  (intracellular)
   Genes: A458_04390 or A458_04395

17. Acetoacetate:CoA ligase (AMP-forming) (MNXR302_i), EC 6.2.1.16
   diphosphate(3-) + acetoacetyl-CoA(4-) + AMP <=> CoA + acetoacetate + ATP  (intracellular)
   Genes: A458_06605

18. Succinate:ubiquinone oxidoreductase (MNXR35686_i), EC 1.3.5.1
   succinate(2-) + Ubiquinone <=> Ubiquinol + fumarate(2-)  (intracellular)
   Genes: A458_11475 or A458_11480 or A458_11485 or A458_11490

19. Butanoyl-CoA:(acceptor) 2,3-oxidoreductase (MNXR410_i), EC 1.3.1.44, 1.3.8.1, 1.3.99.2
   H(+) + NADH(2-) + crotonoyl-CoA(4-) <=> butanoyl-CoA + NAD(+)  (intracellular)
   Genes: A458_09040

Genes: A458_09040, A458_12155, A458_20855, A458_19015, A458_09075, A458_09540, A458_11210, A458_04575, A458_11250, A458_13290, A458_04590, A458_12190, A458_17500, A458_04580, A458_04585, A458_18285, A458_04390, A458_04395, A458_06605, A458_06515, A458_05900, A458_05905, A458_02195, A458_02200, A458_11460, A458_11475, A458_11480, A458_11485, A458_11490